Path2Models BMID000000141135: Biosynthesis of unsaturated fatty acids
Organism: Sulcia muelleri (strain GWSS)
1 reaction and 1 gene.
The model assigns no subsystems; reactions are grouped by the KEGG pathway of their KEGG reaction, so a group may be only a fragment of its pathway. Arrows are two-way because the pipeline did not curate directions.

- CO(2) + 3-Oxostearoyl-[acp] + holo-[acyl-carrier protein] <=> carboxyacetyl-[acyl-carrier protein] + palmitoyl-[acyl-carrier protein] in the intracellular. R07762 (EC 2.3.1.179, 2.3.1.199, 2.3.1.41), encoded by SMGWSS_015.